AGORA2 Eubacterium rectale ERR1204052: Transport, extracellular
Organism: Eubacterium rectale ERR1204052
132 reactions and 86 genes.

1. 4-aminobenzoic acid transport via proton symport (4ABZt2)
   4-Aminobenzoate [extracellular space] + proton [extracellular space] -> 4-Aminobenzoate [cytosol] + proton [cytosol]

2. Transport of 4-Aminobutyrate  via Proton Symport, Reversible (ABUTt2r)
   4-Aminobutanoate [extracellular space] + proton [extracellular space] <-> 4-Aminobutanoate [cytosol] + proton [cytosol]

3. N-Acetyl-D-glucosamine transport via PEP:Pyr PTS (ACGApts), EC 2.7.1.69
   N-acetyl-D-glucosamine [extracellular space] + Phosphoenolpyruvate [cytosol] -> N-acetyl-D-glucosamine 6-phosphate(2-) [cytosol] + Pyruvate [cytosol]
   Genes: unknown gene and ERR1204052.contigs.RAST.CDS.1647 and ERR1204052.contigs.RAST.CDS.1647 and ERR1204052.contigs.RAST.CDS.1510

4. acetate transporter (ACtr)
   Acetate [extracellular space] <-> Acetate [cytosol]

5. adenine transport in via proton symport (ADEt2)
   Adenine [extracellular space] + proton [extracellular space] -> Adenine [cytosol] + proton [cytosol]

6. Adenosylcobalamin transport via ABC system (ADOCBLabc)
   Adenosylcobalamin [extracellular space] + ATP [cytosol] + Water [cytosol] -> Adenosylcobalamin [cytosol] + ADP [cytosol] + proton [cytosol] + hydrogenphosphate [cytosol]
   Genes: ERR1204052.contigs.RAST.CDS.2995 and ERR1204052.contigs.RAST.CDS.2993 and ERR1204052.contigs.RAST.CDS.2994

7. L-alanyl-L-aspartate transport via ABC system (ALAASPabc)
   L-alanyl-L-aspartate [extracellular space] + ATP [cytosol] + Water [cytosol] -> ADP [cytosol] + L-alanyl-L-aspartate [cytosol] + proton [cytosol] + hydrogenphosphate [cytosol]
   Genes: ERR1204052.contigs.RAST.CDS.827 or ERR1204052.contigs.RAST.CDS.829 or ERR1204052.contigs.RAST.CDS.828 or ERR1204052.contigs.RAST.CDS.937 or (ERR1204052.contigs.RAST.CDS.943 or ERR1204052.contigs.RAST.CDS.826)

8. L-alanyl-L-glutamine transport via ABC system (ALAGLNabc)
   L-alanyl-L-glutamine [extracellular space] + ATP [cytosol] + Water [cytosol] -> ADP [cytosol] + L-alanyl-L-glutamine [cytosol] + proton [cytosol] + hydrogenphosphate [cytosol]
   Genes: ERR1204052.contigs.RAST.CDS.827 or ERR1204052.contigs.RAST.CDS.829 or ERR1204052.contigs.RAST.CDS.828 or ERR1204052.contigs.RAST.CDS.937 or (ERR1204052.contigs.RAST.CDS.826 or ERR1204052.contigs.RAST.CDS.943)

9. L-alanyl-L-glutamate transport via ABC system (ALAGLUabc)
   L-alanyl-L-glutamate [extracellular space] + ATP [cytosol] + Water [cytosol] -> ADP [cytosol] + L-alanyl-L-glutamate [cytosol] + proton [cytosol] + hydrogenphosphate [cytosol]
   Genes: ERR1204052.contigs.RAST.CDS.827 or ERR1204052.contigs.RAST.CDS.829 or ERR1204052.contigs.RAST.CDS.828 or ERR1204052.contigs.RAST.CDS.937 or (ERR1204052.contigs.RAST.CDS.826 or ERR1204052.contigs.RAST.CDS.943)

10. L-alanylglycine transport via ABC system (ALAGLYabc)
   L-alanylglycine [extracellular space] + ATP [cytosol] + Water [cytosol] -> ADP [cytosol] + L-alanylglycine [cytosol] + proton [cytosol] + hydrogenphosphate [cytosol]
   Genes: ERR1204052.contigs.RAST.CDS.827 or ERR1204052.contigs.RAST.CDS.829 or ERR1204052.contigs.RAST.CDS.828 or ERR1204052.contigs.RAST.CDS.937 or (ERR1204052.contigs.RAST.CDS.826 or ERR1204052.contigs.RAST.CDS.943)

11. L-alanyl-L-histidine transport via ABC system (ALAHISabc)
   L-alanyl-L-histidine [extracellular space] + ATP [cytosol] + Water [cytosol] -> ADP [cytosol] + L-alanyl-L-histidine [cytosol] + proton [cytosol] + hydrogenphosphate [cytosol]
   Genes: ERR1204052.contigs.RAST.CDS.827 or ERR1204052.contigs.RAST.CDS.829 or ERR1204052.contigs.RAST.CDS.828 or ERR1204052.contigs.RAST.CDS.937 or (ERR1204052.contigs.RAST.CDS.826 or ERR1204052.contigs.RAST.CDS.943)

12. L-alanyl-L-leucine transport via ABC system (ALALEUabc)
   L-alanyl-L-leucine [extracellular space] + ATP [cytosol] + Water [cytosol] -> ADP [cytosol] + L-alanyl-L-leucine [cytosol] + proton [cytosol] + hydrogenphosphate [cytosol]
   Genes: ERR1204052.contigs.RAST.CDS.827 or ERR1204052.contigs.RAST.CDS.829 or ERR1204052.contigs.RAST.CDS.828 or ERR1204052.contigs.RAST.CDS.937 or (ERR1204052.contigs.RAST.CDS.826 or ERR1204052.contigs.RAST.CDS.943)

13. L-alanyl-L-threonine transport via ABC system (ALATHRabc)
   L-alanyl-L-threonine [extracellular space] + ATP [cytosol] + Water [cytosol] -> ADP [cytosol] + L-alanyl-L-threonine [cytosol] + proton [cytosol] + hydrogenphosphate [cytosol]
   Genes: ERR1204052.contigs.RAST.CDS.827 or ERR1204052.contigs.RAST.CDS.829 or ERR1204052.contigs.RAST.CDS.828 or ERR1204052.contigs.RAST.CDS.937 or (ERR1204052.contigs.RAST.CDS.826 or ERR1204052.contigs.RAST.CDS.943)

14. L-Alanine Reversible Transport via Proton Symport (ALAt2r)
   L-alanine [extracellular space] + proton [extracellular space] <-> L-alanine [cytosol] + proton [cytosol]
   Genes: ERR1204052.contigs.RAST.CDS.2297

15. arbutin transport via PEP:Pyr PTS (ARBTpts)
   Arbutin [extracellular space] + Phosphoenolpyruvate [cytosol] -> Arbutin 6-phosphate [cytosol] + Pyruvate [cytosol]
   Genes: unknown genes and ERR1204052.contigs.RAST.CDS.1510

16. L-arabinose transport via ABC system (ARBabc), EC 3.6.3.17
   L-arabinose [extracellular space] + ATP [cytosol] + Water [cytosol] -> ADP [cytosol] + L-arabinose [cytosol] + proton [cytosol] + hydrogenphosphate [cytosol]
   Genes: ((ERR1204052.contigs.RAST.CDS.1547 or ERR1204052.contigs.RAST.CDS.2902 or ERR1204052.contigs.RAST.CDS.531) and (ERR1204052.contigs.RAST.CDS.2901 or ERR1204052.contigs.RAST.CDS.1548) and (ERR1204052.contigs.RAST.CDS.2903 or ERR1204052.contigs.RAST.CDS.1546)) or ERR1204052.contigs.RAST.CDS.2510 or (ERR1204052.contigs.RAST.CDS.1124 and unknown genes

17. L-asparagine reversible transport via proton symport (ASNt2r)
   L-asparagine [extracellular space] + proton [extracellular space] <-> L-asparagine [cytosol] + proton [cytosol]

18. L-aspartate reversible transport via proton symport (ASPt2r)
   L-aspartate [extracellular space] + proton [extracellular space] <-> L-aspartate [cytosol] + proton [cytosol]

19. Biotin transport via ABC system (BTNabc)
   ATP [cytosol] + Biotin [extracellular space] + Water [cytosol] -> ADP [cytosol] + Biotin [cytosol] + proton [cytosol] + hydrogenphosphate [cytosol]
   Genes: ERR1204052.contigs.RAST.CDS.897 or ERR1204052.contigs.RAST.CDS.1081

20. Butyrate Transport via Proton Symport, Reversible (BUTt2r)
   Butyrate [extracellular space] + proton [extracellular space] <-> Butyrate [cytosol] + proton [cytosol]

21. Calcium transport via proton antiport, irreversible (CAt4i)
   calcium(2+) [extracellular space] + proton [cytosol] -> calcium(2+) [cytosol] + proton [extracellular space]

22. Cob(1)alamin transport via ABC system (CBL1abc), EC 3.6.3.33
   ATP [cytosol] + Cob(I)alamin [extracellular space] + Water [cytosol] -> ADP [cytosol] + Cob(I)alamin [cytosol] + proton [cytosol] + hydrogenphosphate [cytosol]
   Genes: ERR1204052.contigs.RAST.CDS.2993 and ERR1204052.contigs.RAST.CDS.2995 and ERR1204052.contigs.RAST.CDS.2994 and unknown gene

23. Cob(II)alamin transport via ABC system (CBL2abc)
   ATP [cytosol] + Cob(II)alamin [extracellular space] + Water [cytosol] -> ADP [cytosol] + Cob(II)alamin [cytosol] + proton [cytosol] + hydrogenphosphate [cytosol]
   Genes: ERR1204052.contigs.RAST.CDS.2993 and ERR1204052.contigs.RAST.CDS.2995 and ERR1204052.contigs.RAST.CDS.2994

24. cadmium transport out via ABC system (CD2abc1), EC 3.6.3.3, 3.6.3.46
   ATP [cytosol] + Cadmium [cytosol] + Water [cytosol] -> ADP [cytosol] + Cadmium [extracellular space] + proton [cytosol] + hydrogenphosphate [cytosol]
   Genes: ERR1204052.contigs.RAST.CDS.2847 or ERR1204052.contigs.RAST.CDS.149 or ERR1204052.contigs.RAST.CDS.2256

25. cellobiose transport via PEPPyr PTS (CELBpts)
   cellobiose [extracellular space] + Phosphoenolpyruvate [cytosol] -> 6-Phospho-beta-D-glucosyl-(1,4)-D-glucose [cytosol] + Pyruvate [cytosol]
   Genes: (ERR1204052.contigs.RAST.CDS.524 and ERR1204052.contigs.RAST.CDS.525) or ERR1204052.contigs.RAST.CDS.523

26. L-cysteinylglycine transport via ABC system (CGLYabc)
   ATP [cytosol] + L-cysteinylglycine [extracellular space] + Water [cytosol] -> ADP [cytosol] + L-cysteinylglycine [cytosol] + proton [cytosol] + hydrogenphosphate [cytosol]
   Genes: ERR1204052.contigs.RAST.CDS.827 or ERR1204052.contigs.RAST.CDS.829 or ERR1204052.contigs.RAST.CDS.828 or ERR1204052.contigs.RAST.CDS.937 or (ERR1204052.contigs.RAST.CDS.826 or ERR1204052.contigs.RAST.CDS.943)

27. CO2 Transporter via Diffusion (CO2t)
   Carbon dioxide [extracellular space] <-> Carbon dioxide [cytosol]

28. cobalt transport in/out via permease (no H+) (COBALTt5)
   Co2+ [cytosol] <-> Co2+ [extracellular space]
   Genes: ERR1204052.contigs.RAST.CDS.1464

29. L-cysteine reversible transport via proton symport (CYSt2r)
   L-cysteine [extracellular space] + proton [extracellular space] <-> L-cysteine [cytosol] + proton [cytosol]

30. D-Alanine Transport via Proton Symport (DALAt2r)
   D-alanine [extracellular space] + proton [extracellular space] <-> D-alanine [cytosol] + proton [cytosol]
   Genes: ERR1204052.contigs.RAST.CDS.2297

31. M-diaminopimelic acid ABC transport (DAPabc)
   meso-2,6-Diaminoheptanedioate [extracellular space] + ATP [cytosol] + Water [cytosol] -> meso-2,6-Diaminoheptanedioate [cytosol] + ADP [cytosol] + proton [cytosol] + hydrogenphosphate [cytosol]

32. Fatty acid (dodecanoate) transport via facilitated irreversible diffusion (DDCAt)
   laurate [extracellular space] <-> laurate [cytosol]

33. Deoxyribose transport via ABC system (DRIBabc)
   ATP [cytosol] + 2-deoxy-D-ribose [extracellular space] + Water [cytosol] -> ADP [cytosol] + 2-deoxy-D-ribose [cytosol] + proton [cytosol] + hydrogenphosphate [cytosol]
   Genes: unknown genes and ERR1204052.contigs.RAST.CDS.754 and ERR1204052.contigs.RAST.CDS.753

34. iron (II) transport via ABC system (FE2abc)
   ATP [cytosol] + Fe2+ [extracellular space] + Water [cytosol] -> ADP [cytosol] + Fe2+ [cytosol] + proton [cytosol] + hydrogenphosphate [cytosol]
   Genes: ERR1204052.contigs.RAST.CDS.726 or ERR1204052.contigs.RAST.CDS.2348

35. iron (III) transport via ABC system (FE3abc), EC 3.6.3.30
   ATP [cytosol] + Fe3+ [extracellular space] + Water [cytosol] -> ADP [cytosol] + Fe3+ [cytosol] + proton [cytosol] + hydrogenphosphate [cytosol]

36. Folate Transport via Proton Symport (FOLt)
   Folate [extracellular space] + proton [extracellular space] <-> Folate [cytosol] + proton [cytosol]

37. formate transport via diffusion (FORt)
   Formate [extracellular space] <-> Formate [cytosol]

38. D-fructose transport via PEP:Pyr PTS (FRUpts)
   D-Fructose [extracellular space] + Phosphoenolpyruvate [cytosol] -> D-Fructose 1-phosphate [cytosol] + Pyruvate [cytosol]
   Genes: ERR1204052.contigs.RAST.CDS.2571 and ERR1204052.contigs.RAST.CDS.1510 and ERR1204052.contigs.RAST.CDS.2571 and ERR1204052.contigs.RAST.CDS.2571 and unknown gene

39. fumarate irreversible transport via symport (FUMt2)
   Fumarate [extracellular space] + proton [extracellular space] -> Fumarate [cytosol] + proton [cytosol]

40. Galactitol transport via PEP:Pyr PTS (GALTpts)
   galactitol [extracellular space] + Phosphoenolpyruvate [cytosol] -> Galactitol 1-phosphate [cytosol] + Pyruvate [cytosol]
   Genes: unknown genes and ERR1204052.contigs.RAST.CDS.1510

41. D-galactose transport via ABC system (GALabc), EC 3.6.3.17
   ATP [cytosol] + D-Galactose [extracellular space] + Water [cytosol] -> ADP [cytosol] + D-Galactose [cytosol] + proton [cytosol] + hydrogenphosphate [cytosol]
   Genes: ERR1204052.contigs.RAST.CDS.2899 and ERR1204052.contigs.RAST.CDS.2895 and ERR1204052.contigs.RAST.CDS.2894

42. D-glucosamine transport via PEP:Pyr PTS (GAMpts)
   D-Glucosamine [extracellular space] + Phosphoenolpyruvate [cytosol] -> D-Glucosamine 6-phosphate [cytosol] + Pyruvate [cytosol]
   Genes: ERR1204052.contigs.RAST.CDS.1510 and unknown gene

43. D-glucose transport via ABC system (GLCabc), EC 3.6.3.17
   ATP [cytosol] + D-glucose [extracellular space] + Water [cytosol] -> ADP [cytosol] + D-glucose [cytosol] + proton [cytosol] + hydrogenphosphate [cytosol]
   Genes: ((ERR1204052.contigs.RAST.CDS.1548 or ERR1204052.contigs.RAST.CDS.2901) and (ERR1204052.contigs.RAST.CDS.531 or ERR1204052.contigs.RAST.CDS.2902 or ERR1204052.contigs.RAST.CDS.1547) and (ERR1204052.contigs.RAST.CDS.1546 or ERR1204052.contigs.RAST.CDS.2903)) or ERR1204052.contigs.RAST.CDS.2510

44. D-glucose transport via PEP:Pyr PTS (GLCpts)
   D-glucose [extracellular space] + Phosphoenolpyruvate [cytosol] -> D-Glucose 6-phosphate [cytosol] + Pyruvate [cytosol]
   Genes: unknown genes and ERR1204052.contigs.RAST.CDS.1646) or (ERR1204052.contigs.RAST.CDS.1646 and ERR1204052.contigs.RAST.CDS.1510 and unknown genes or ((ERR1204052.contigs.RAST.CDS.2290 or ERR1204052.contigs.RAST.CDS.880) and (ERR1204052.contigs.RAST.CDS.880 or ERR1204052.contigs.RAST.CDS.2290))

45. L-glutamine reversible transport via proton symport (GLNt2r)
   L-glutamine [extracellular space] + proton [extracellular space] <-> L-glutamine [cytosol] + proton [cytosol]

46. L-glutamate transport via proton symport, reversible (GLUt2r)
   L-glutamate [extracellular space] + proton [extracellular space] <-> L-glutamate [cytosol] + proton [cytosol]

47. Glycyl-L-asparagine transport via ABC system (GLYASNabc)
   ATP [cytosol] + Glycyl-L-asparagine [extracellular space] + Water [cytosol] -> ADP [cytosol] + Glycyl-L-asparagine [cytosol] + proton [cytosol] + hydrogenphosphate [cytosol]
   Genes: ERR1204052.contigs.RAST.CDS.827 or ERR1204052.contigs.RAST.CDS.829 or ERR1204052.contigs.RAST.CDS.828 or ERR1204052.contigs.RAST.CDS.937 or (ERR1204052.contigs.RAST.CDS.826 or ERR1204052.contigs.RAST.CDS.943)

48. Glycyl-L-aspartate transport via ABC system (GLYASPabc)
   ATP [cytosol] + Glycyl-L-aspartate [extracellular space] + Water [cytosol] -> ADP [cytosol] + Glycyl-L-aspartate [cytosol] + proton [cytosol] + hydrogenphosphate [cytosol]
   Genes: ERR1204052.contigs.RAST.CDS.827 or ERR1204052.contigs.RAST.CDS.829 or ERR1204052.contigs.RAST.CDS.828 or ERR1204052.contigs.RAST.CDS.937 or (ERR1204052.contigs.RAST.CDS.826 or ERR1204052.contigs.RAST.CDS.943)

49. sn-Glycerol 3-phosphate transport via ABC system (GLYC3Pabc), EC 3.6.3.20
   ATP [cytosol] + Glycerol 3-phosphate [extracellular space] + Water [cytosol] -> ADP [cytosol] + Glycerol 3-phosphate [cytosol] + proton [cytosol] + hydrogenphosphate [cytosol]
   Genes: ERR1204052.contigs.RAST.CDS.2911

50. Gly-Cys ABC transporter (GLYCYSabc)
   ATP [cytosol] + Gly-Cys [extracellular space] + Water [cytosol] -> ADP [cytosol] + Gly-Cys [cytosol] + proton [cytosol] + hydrogenphosphate [cytosol]
   Genes: ERR1204052.contigs.RAST.CDS.827 or ERR1204052.contigs.RAST.CDS.829 or ERR1204052.contigs.RAST.CDS.828 or ERR1204052.contigs.RAST.CDS.937 or (ERR1204052.contigs.RAST.CDS.826 or ERR1204052.contigs.RAST.CDS.943)

51. Glycyl-L-glutamine transport via ABC system (GLYGLNabc)
   ATP [cytosol] + Glycyl-L-glutamine [extracellular space] + Water [cytosol] -> ADP [cytosol] + Glycyl-L-glutamine [cytosol] + proton [cytosol] + hydrogenphosphate [cytosol]
   Genes: ERR1204052.contigs.RAST.CDS.827 or ERR1204052.contigs.RAST.CDS.829 or ERR1204052.contigs.RAST.CDS.828 or ERR1204052.contigs.RAST.CDS.937 or (ERR1204052.contigs.RAST.CDS.826 or ERR1204052.contigs.RAST.CDS.943)

52. Glycyl-L-glutamate transport via ABC system (GLYGLUabc)
   ATP [cytosol] + Glycyl-L-glutamate [extracellular space] + Water [cytosol] -> ADP [cytosol] + Glycyl-L-glutamate [cytosol] + proton [cytosol] + hydrogenphosphate [cytosol]
   Genes: ERR1204052.contigs.RAST.CDS.827 or ERR1204052.contigs.RAST.CDS.829 or ERR1204052.contigs.RAST.CDS.828 or ERR1204052.contigs.RAST.CDS.937 or (ERR1204052.contigs.RAST.CDS.943 or ERR1204052.contigs.RAST.CDS.826)

53. Transport of Glycylleucine by the Apical Pept1 Amino Acid Transporters (GLYLEUPEPT1tc)
   Glycylleucine [extracellular space] + proton [extracellular space] -> Glycylleucine [cytosol] + proton [cytosol]
   Genes: ERR1204052.contigs.RAST.CDS.827 or ERR1204052.contigs.RAST.CDS.829 or ERR1204052.contigs.RAST.CDS.828 or ERR1204052.contigs.RAST.CDS.937 or (ERR1204052.contigs.RAST.CDS.943 or ERR1204052.contigs.RAST.CDS.826)

54. Glycyl-L-methionine transport via ABC system (GLYMETabc)
   ATP [cytosol] + Glycyl-L-methionine [extracellular space] + Water [cytosol] -> ADP [cytosol] + Glycyl-L-methionine [cytosol] + proton [cytosol] + hydrogenphosphate [cytosol]
   Genes: ERR1204052.contigs.RAST.CDS.827 or ERR1204052.contigs.RAST.CDS.829 or ERR1204052.contigs.RAST.CDS.828 or ERR1204052.contigs.RAST.CDS.937 or (ERR1204052.contigs.RAST.CDS.826 or ERR1204052.contigs.RAST.CDS.943)

55. Glycyl-L-phenylalanine transport via ABC system (GLYPHEabc)
   ATP [cytosol] + Glycylphenylalanine [extracellular space] + Water [cytosol] -> ADP [cytosol] + Glycylphenylalanine [cytosol] + proton [cytosol] + hydrogenphosphate [cytosol]
   Genes: ERR1204052.contigs.RAST.CDS.827 or ERR1204052.contigs.RAST.CDS.829 or ERR1204052.contigs.RAST.CDS.828 or ERR1204052.contigs.RAST.CDS.937 or (ERR1204052.contigs.RAST.CDS.943 or ERR1204052.contigs.RAST.CDS.826)

56. Glycyl-L-proline transport via ABC system (GLYPROabc)
   ATP [cytosol] + Glycylproline [extracellular space] + Water [cytosol] -> ADP [cytosol] + Glycylproline [cytosol] + proton [cytosol] + hydrogenphosphate [cytosol]
   Genes: ERR1204052.contigs.RAST.CDS.827 or ERR1204052.contigs.RAST.CDS.829 or ERR1204052.contigs.RAST.CDS.828 or ERR1204052.contigs.RAST.CDS.937 or (ERR1204052.contigs.RAST.CDS.826 or ERR1204052.contigs.RAST.CDS.943)

57. Glycyl-L-tyrosine transport via ABC system (GLYTYRabc)
   ATP [cytosol] + Glycyl-L-tyrosine [extracellular space] + Water [cytosol] -> ADP [cytosol] + Glycyl-L-tyrosine [cytosol] + proton [cytosol] + hydrogenphosphate [cytosol]
   Genes: ERR1204052.contigs.RAST.CDS.827 or ERR1204052.contigs.RAST.CDS.829 or ERR1204052.contigs.RAST.CDS.828 or ERR1204052.contigs.RAST.CDS.937 or (ERR1204052.contigs.RAST.CDS.943 or ERR1204052.contigs.RAST.CDS.826)

58. glycine transport in via proton symport (GLYt2)
   Glycine [extracellular space] + proton [extracellular space] -> Glycine [cytosol] + proton [cytosol]

59. glycine reversible transport via sodium symport (GLYt4r)
   Glycine [extracellular space] + Sodium [extracellular space] <-> Glycine [cytosol] + Sodium [cytosol]
   Genes: ERR1204052.contigs.RAST.CDS.1785

60. guanine transport in via proton symport (GUAt2)
   Guanine [extracellular space] + proton [extracellular space] -> Guanine [cytosol] + proton [cytosol]

61. H2O Transport via Diffusion (H2Ot)
   Water [extracellular space] <-> Water [cytosol]

62. hydrogen transport (H2td)
   Hydrogen [cytosol] <-> Hydrogen [extracellular space]

63. Heme transport via ABC system (HEMEti), EC 3.6.3.41
   ATP [cytosol] + Water [cytosol] + Protoheme [extracellular space] -> ADP [cytosol] + proton [cytosol] + Protoheme [cytosol] + hydrogenphosphate [cytosol]

64. Mercury (Hg+2) ABC transporter (HG2abc)
   ATP [cytosol] + Water [cytosol] + Hg2+ [cytosol] -> ADP [cytosol] + proton [cytosol] + Hg2+ [extracellular space] + hydrogenphosphate [cytosol]
   Genes: ERR1204052.contigs.RAST.CDS.149 or ERR1204052.contigs.RAST.CDS.2256 or ERR1204052.contigs.RAST.CDS.2847

65. L-histidine reversible transport via proton symport (HISt2r)
   proton [extracellular space] + L-histidine [extracellular space] <-> proton [cytosol] + L-histidine [cytosol]

66. Hypoxanthine Transport (HYXNt)
   Hypoxanthine [extracellular space] <-> Hypoxanthine [cytosol]
   Genes: ERR1204052.contigs.RAST.CDS.2558

67. L-isoleucine reversible transport via proton symport (ILEt2r)
   proton [extracellular space] + L-isoleucine [extracellular space] <-> proton [cytosol] + L-isoleucine [cytosol]

68. Inulin import through ABC transport system (INULINabc)
   ATP [cytosol] + Water [cytosol] + Chicory inulin [extracellular space] -> ADP [cytosol] + proton [cytosol] + Chicory inulin [cytosol] + hydrogenphosphate [cytosol]

69. lactose transport via ABC system (import) (LCTSabc)
   ATP [cytosol] + Water [cytosol] + Lactose [extracellular space] -> ADP [cytosol] + proton [cytosol] + Lactose [cytosol] + hydrogenphosphate [cytosol]
   Genes: unknown gene and ERR1204052.contigs.RAST.CDS.568 and (ERR1204052.contigs.RAST.CDS.558 or ERR1204052.contigs.RAST.CDS.569)

70. L-leucine reversible transport via proton symport (LEUt2r)
   proton [extracellular space] + L-leucine [extracellular space] <-> proton [cytosol] + L-leucine [cytosol]

71. L-lysine reversible transport via proton symport (LYSt2r)
   proton [extracellular space] + L-lysine [extracellular space] <-> proton [cytosol] + L-lysine [cytosol]

72. L-Lactate Reversible Transport via Proton Symport (L_LACt2r)
   proton [extracellular space] + L-lactate [extracellular space] <-> proton [cytosol] + L-lactate [cytosol]

73. maltohexaose transport via ABC system (MALTHXabc)
   ATP [cytosol] + Water [cytosol] + Maltohexaose [extracellular space] -> ADP [cytosol] + proton [cytosol] + Maltohexaose [cytosol] + hydrogenphosphate [cytosol]
   Genes: (ERR1204052.contigs.RAST.CDS.2950 or ERR1204052.contigs.RAST.CDS.330) or (ERR1204052.contigs.RAST.CDS.2951 or ERR1204052.contigs.RAST.CDS.331) or (ERR1204052.contigs.RAST.CDS.14 or ERR1204052.contigs.RAST.CDS.2949 or ERR1204052.contigs.RAST.CDS.3252 or ERR1204052.contigs.RAST.CDS.13)

74. Maltotriose transport via ABC system (MALTTRabc), EC 3.6.3
   ATP [cytosol] + Water [cytosol] + maltotriose [extracellular space] -> ADP [cytosol] + proton [cytosol] + maltotriose [cytosol] + hydrogenphosphate [cytosol]
   Genes: unknown gene and (ERR1204052.contigs.RAST.CDS.331 or ERR1204052.contigs.RAST.CDS.2951) and (ERR1204052.contigs.RAST.CDS.2950 or ERR1204052.contigs.RAST.CDS.330) and (ERR1204052.contigs.RAST.CDS.13 or ERR1204052.contigs.RAST.CDS.3252 or ERR1204052.contigs.RAST.CDS.2949 or ERR1204052.contigs.RAST.CDS.14)

75. maltose transport via ABC system (MALTabc), EC 3.6.3.19
   ATP [cytosol] + Water [cytosol] + Maltose [extracellular space] -> ADP [cytosol] + proton [cytosol] + Maltose [cytosol] + hydrogenphosphate [cytosol]
   Genes: ((ERR1204052.contigs.RAST.CDS.531 or ERR1204052.contigs.RAST.CDS.1547 or ERR1204052.contigs.RAST.CDS.2902) and (ERR1204052.contigs.RAST.CDS.1548 or ERR1204052.contigs.RAST.CDS.2901) and (ERR1204052.contigs.RAST.CDS.2903 or ERR1204052.contigs.RAST.CDS.1546)) or ERR1204052.contigs.RAST.CDS.2510 or ((ERR1204052.contigs.RAST.CDS.569 or ERR1204052.contigs.RAST.CDS.558) and ERR1204052.contigs.RAST.CDS.568 and unknown gene) or ((ERR1204052.contigs.RAST.CDS.13 or ERR1204052.contigs.RAST.CDS.14 or ERR1204052.contigs.RAST.CDS.2949 or ERR1204052.contigs.RAST.CDS.3252) and (ERR1204052.contigs.RAST.CDS.2951 or ERR1204052.contigs.RAST.CDS.331) and (ERR1204052.contigs.RAST.CDS.2950 or ERR1204052.contigs.RAST.CDS.330))

76. maltose transport via PEP:Pyr PTS (MALTpts)
   Maltose [extracellular space] + Phosphoenolpyruvate [cytosol] -> Maltose 6-phosphate [cytosol] + Pyruvate [cytosol]
   Genes: unknown gene and (ERR1204052.contigs.RAST.CDS.880 or ERR1204052.contigs.RAST.CDS.2290) and ERR1204052.contigs.RAST.CDS.1510 and (ERR1204052.contigs.RAST.CDS.2290 or ERR1204052.contigs.RAST.CDS.880)

77. mannotriose transport via ABC transporter (MANTRabc)
   ATP [cytosol] + Water [cytosol] + mannotriose (beta-1,4) [extracellular space] -> ADP [cytosol] + proton [cytosol] + mannotriose (beta-1,4) [cytosol] + hydrogenphosphate [cytosol]

78. D-mannose transport via PEP:Pyr PTS (MANpts)
   D-Mannose [extracellular space] + Phosphoenolpyruvate [cytosol] -> D-Mannose 6-phosphate [cytosol] + Pyruvate [cytosol]
   Genes: ERR1204052.contigs.RAST.CDS.798 or (ERR1204052.contigs.RAST.CDS.799 and unknown gene and ERR1204052.contigs.RAST.CDS.801 and ERR1204052.contigs.RAST.CDS.1510 and ERR1204052.contigs.RAST.CDS.800)

79. melibiose transport via ABC system (import) (MELIBabc)
   ATP [cytosol] + Water [cytosol] + Melibiose [extracellular space] -> ADP [cytosol] + proton [cytosol] + Melibiose [cytosol] + hydrogenphosphate [cytosol]

80. Melibiose transport in via symport, reversible (MELIBt2r)
   proton [extracellular space] + Melibiose [extracellular space] <-> proton [cytosol] + Melibiose [cytosol]
   Genes: ERR1204052.contigs.RAST.CDS.712

81. L-methionyl-L-alanine transport via ABC system (METALAabc)
   ATP [cytosol] + Water [cytosol] + L-methionyl-L-alanine [extracellular space] -> ADP [cytosol] + proton [cytosol] + L-methionyl-L-alanine [cytosol] + hydrogenphosphate [cytosol]
   Genes: ERR1204052.contigs.RAST.CDS.827 or ERR1204052.contigs.RAST.CDS.829 or ERR1204052.contigs.RAST.CDS.828 or ERR1204052.contigs.RAST.CDS.937 or (ERR1204052.contigs.RAST.CDS.826 or ERR1204052.contigs.RAST.CDS.943)

82. L-methionine reversible transport via proton symport (METt2r)
   proton [extracellular space] + L-methionine [extracellular space] <-> proton [cytosol] + L-methionine [cytosol]

83. Menaquinone secretion (menaquinone 7) (MK7te)
   Menaquinone 7 [extracellular space] -> Menaquinone 7 [cytosol]

84. mannitol transport via PEP:Pyr PTS (MNLpts)
   D-Mannitol [extracellular space] + Phosphoenolpyruvate [cytosol] -> D-Mannitol 1-phosphate [cytosol] + Pyruvate [cytosol]
   Genes: unknown gene and ERR1204052.contigs.RAST.CDS.1510 and unknown genes

85. manganese transport in via proton symport (MNt2)
   proton [extracellular space] + Mn2+ [extracellular space] -> proton [cytosol] + Mn2+ [cytosol]

86. Nicotinic acid transport by proton symport reversible (NACt2r)
   proton [cytosol] + Nicotinate [cytosol] <-> proton [extracellular space] + Nicotinate [extracellular space]

87. Sodium Proton Antiporter (H:Na Is 1:1) (NAt3_1)
   proton [extracellular space] + Sodium [cytosol] <-> proton [cytosol] + Sodium [extracellular space]
   Genes: ERR1204052.contigs.RAST.CDS.1838 or (ERR1204052.contigs.RAST.CDS.1838 and unknown gene)

88. Transport of Ammonium ion (NH4tb), EC 3.2.1.18
   Ammonium [extracellular space] <-> Ammonium [cytosol]

89. O2 transport in via diffusion (O2t5i)
   O2 [extracellular space] -> O2 [cytosol]

90. Octadecanoate transport via proton symport (OCDCAt2)
   proton [extracellular space] + octadecanoate (n-C18:0) [extracellular space] -> proton [cytosol] + octadecanoate (n-C18:0) [cytosol]

91. Lead (Pb+2) ABC transporter (PBt)
   ATP [cytosol] + Water [cytosol] + Lead [cytosol] -> ADP [cytosol] + proton [cytosol] + Lead [extracellular space] + hydrogenphosphate [cytosol]
   Genes: ERR1204052.contigs.RAST.CDS.149 or ERR1204052.contigs.RAST.CDS.2256 or ERR1204052.contigs.RAST.CDS.2847

92. L-phenylalanine reversible transport via proton symport (PHEt2r)
   proton [extracellular space] + L-phenylalanine [extracellular space] <-> proton [cytosol] + L-phenylalanine [cytosol]

93. phosphate transport via ABC system (PIabc), EC 3.6.3.27
   ATP [cytosol] + Water [cytosol] + hydrogenphosphate [extracellular space] -> ADP [cytosol] + proton [cytosol] + 2 hydrogenphosphate [cytosol]
   Genes: ERR1204052.contigs.RAST.CDS.2248 and ERR1204052.contigs.RAST.CDS.2237 and ERR1204052.contigs.RAST.CDS.2246 and ERR1204052.contigs.RAST.CDS.2247

94. PIt7ir
   3 Sodium [extracellular space] + hydrogenphosphate [extracellular space] -> 3 Sodium [cytosol] + hydrogenphosphate [cytosol]
   Genes: ERR1204052.contigs.RAST.CDS.2763

95. Pantothenate transport via ECF transporter (PNTOabc)
   ATP [cytosol] + Water [cytosol] + (R)-Pantothenate [extracellular space] -> ADP [cytosol] + proton [cytosol] + hydrogenphosphate [cytosol] + (R)-Pantothenate [cytosol]

96. proline transporter (PROt4r)
   Sodium [extracellular space] + L-proline [extracellular space] <-> Sodium [cytosol] + L-proline [cytosol]
   Genes: ERR1204052.contigs.RAST.CDS.2099

97. Putrescine-ABC transport (PTRCabc), EC 3.6.3.31
   ATP [cytosol] + Water [cytosol] + Putrescine [extracellular space] -> ADP [cytosol] + proton [cytosol] + hydrogenphosphate [cytosol] + Putrescine [cytosol]
   Genes: ERR1204052.contigs.RAST.CDS.2402 and unknown gene and ERR1204052.contigs.RAST.CDS.2403 and unknown genes and ERR1204052.contigs.RAST.CDS.2404

98. Pyridoxal transport via ECF transporter (PYDXabc)
   ATP [cytosol] + Water [cytosol] + Pyridoxal [extracellular space] -> ADP [cytosol] + proton [cytosol] + hydrogenphosphate [cytosol] + Pyridoxal [cytosol]

99. raffinose transport via ABC system (import) (RAFFabc)
   ATP [cytosol] + Water [cytosol] + Raffinose [extracellular space] -> ADP [cytosol] + proton [cytosol] + hydrogenphosphate [cytosol] + Raffinose [cytosol]

100. riboflavin transport in via proton symport reversible (RIBFLVt2r)
   proton [extracellular space] + Riboflavin [extracellular space] <-> proton [cytosol] + Riboflavin [cytosol]
   Genes: ERR1204052.contigs.RAST.CDS.2689

101. salicin transport via PEP:Pyr PTS (SALCpts)
   Phosphoenolpyruvate [cytosol] + Salicin [extracellular space] -> Pyruvate [cytosol] + Salicin 6-phosphate [cytosol]
   Genes: ERR1204052.contigs.RAST.CDS.1510 and unknown genes

102. D sorbitol transport via PEPPyr PTS (SBTpts)
   Phosphoenolpyruvate [cytosol] + D-glucitol [extracellular space] -> Pyruvate [cytosol] + D-Sorbitol 6-phosphate [cytosol]
   Genes: unknown genes and ERR1204052.contigs.RAST.CDS.1510

103. L-serine reversible transport via proton symport (SERt2r)
   proton [extracellular space] + L-serine [extracellular space] <-> proton [cytosol] + L-serine [cytosol]

104. spermidine transport via ABC system (SPMDabc), EC 3.6.3.31
   ATP [cytosol] + Water [cytosol] + Spermidine [extracellular space] -> ADP [cytosol] + proton [cytosol] + hydrogenphosphate [cytosol] + Spermidine [cytosol]
   Genes: unknown genes and ERR1204052.contigs.RAST.CDS.2404 and unknown gene and ERR1204052.contigs.RAST.CDS.2403 and ERR1204052.contigs.RAST.CDS.2402 and unknown gene

105. stachyose transport via ABC system (import) (STYSabc)
   ATP [cytosol] + Water [cytosol] + Stachyose [extracellular space] -> ADP [cytosol] + proton [cytosol] + hydrogenphosphate [cytosol] + Stachyose [cytosol]

106. succinate transport via proton symport (SUCCt2r)
   proton [extracellular space] + Succinate [extracellular space] <-> proton [cytosol] + Succinate [cytosol]

107. sucrose transport via PEP:Pyr PTS (SUCpts), EC 2.7.1.69
   Phosphoenolpyruvate [cytosol] + Sucrose [extracellular space] -> Pyruvate [cytosol] + Sucrose 6-phosphate [cytosol]
   Genes: unknown genes and ERR1204052.contigs.RAST.CDS.1510

108. sulfate transport via ABC system (SULabc), EC 3.6.3.25
   ATP [cytosol] + Water [cytosol] + sulfate [extracellular space] -> ADP [cytosol] + proton [cytosol] + hydrogenphosphate [cytosol] + sulfate [cytosol]
   Genes: unknown gene and ERR1204052.contigs.RAST.CDS.1842 and ERR1204052.contigs.RAST.CDS.1841 and ERR1204052.contigs.RAST.CDS.1844

109. Thiamine Transport in via Proton Antiport (THMt3)
   proton [cytosol] + Thiamin [extracellular space] <-> proton [extracellular space] + Thiamin [cytosol]

110. L-threonine reversible transport via proton symport (THRt2r)
   proton [extracellular space] + L-threonine [extracellular space] <-> proton [cytosol] + L-threonine [cytosol]

111. trehalose transport via PEP:Pyr PTS (TREpts), EC 2.7.1.69
   Phosphoenolpyruvate [cytosol] + Trehalose [extracellular space] -> Pyruvate [cytosol] + alpha,alpha-Trehalose 6-phosphate [cytosol]
   Genes: unknown genes and ERR1204052.contigs.RAST.CDS.1510 and unknown gene

112. L-tryptophan reversible transport via proton symport (TRPt2r)
   proton [extracellular space] + L-tryptophan [extracellular space] <-> proton [cytosol] + L-tryptophan [cytosol]

113. thiosulfate transport via ABC system (TSULabc), EC 3.6.3.25
   ATP [cytosol] + Water [cytosol] + thiosulfate(2-) [extracellular space] -> ADP [cytosol] + proton [cytosol] + hydrogenphosphate [cytosol] + thiosulfate(2-) [cytosol]
   Genes: ERR1204052.contigs.RAST.CDS.1844

114. Tetradecanoate transport via proton symport (TTDCAt2)
   proton [extracellular space] + tetradecanoate (n-C14:0) [extracellular space] -> proton [cytosol] + tetradecanoate (n-C14:0) [cytosol]

115. L-tyrosine reversible transport via proton symport (TYRt2r)
   proton [extracellular space] + L-tyrosine [extracellular space] <-> proton [cytosol] + L-tyrosine [cytosol]

116. uracil transport in via proton symport (URAt2)
   proton [extracellular space] + uracil [extracellular space] -> proton [cytosol] + uracil [cytosol]
   Genes: ERR1204052.contigs.RAST.CDS.1061

117. L-valine reversible transport via proton symport (VALt2r)
   proton [extracellular space] + L-valine [extracellular space] <-> proton [cytosol] + L-valine [cytosol]

118. xanthine transport in via proton symport (XANt2)
   proton [extracellular space] + Xanthine [extracellular space] -> proton [cytosol] + Xanthine [cytosol]
   Genes: ERR1204052.contigs.RAST.CDS.1071

119. Xylotetraose transport via ABC system (XYLOTTRabc)
   ATP [cytosol] + Water [cytosol] + Xylooligosaccharide, xylotetraose [extracellular space] -> ADP [cytosol] + proton [cytosol] + hydrogenphosphate [cytosol] + Xylooligosaccharide, xylotetraose [cytosol]

120. D-Xylose Reversible Transport (XYLt)
   aldehydo-D-xylose [extracellular space] <-> aldehydo-D-xylose [cytosol]
   Genes: ERR1204052.contigs.RAST.CDS.3077 or ERR1204052.contigs.RAST.CDS.3088

121. zinc transport via ABC system (ZNabc), EC 3.6.3.5
   ATP [cytosol] + Water [cytosol] + Zinc [extracellular space] -> ADP [cytosol] + proton [cytosol] + hydrogenphosphate [cytosol] + Zinc [cytosol]
   Genes: unknown genes and ERR1204052.contigs.RAST.CDS.814

122. Major Facilitator (Mfs) Tcdb:2.A.18.6.3 (r1144)
   L-glutamate [extracellular space] + Sodium [extracellular space] -> L-glutamate [cytosol] + Sodium [cytosol]
   Genes: ERR1204052.contigs.RAST.CDS.3236

123. Y+Lat2 Utilized Transport (r1667)
   L-arginine [extracellular space] + Ornithine [cytosol] <-> L-arginine [cytosol] + Ornithine [extracellular space]
   Genes: ERR1204052.contigs.RAST.CDS.1192 or ERR1204052.contigs.RAST.CDS.2369

124. Major Facilitator(MFS) TCDB:2.A.1.14.6 (r2137)
   Chloride [extracellular space] <-> Chloride [cytosol]

125. Copper transport via ABC system (Cuabc), EC 3.6.3.4
   ATP [cytosol] + Cu2+ [extracellular space] + Water [cytosol] -> ADP [cytosol] + Cu2+ [cytosol] + proton [cytosol] + hydrogenphosphate [cytosol]
   Genes: ERR1204052.contigs.RAST.CDS.2847 or ERR1204052.contigs.RAST.CDS.2256 or ERR1204052.contigs.RAST.CDS.149

126. Copper export via ATPase (Cut1), EC 3.6.3, 3.6.3.4
   ATP [cytosol] + Cu2+ [cytosol] + Water [cytosol] -> ADP [cytosol] + Cu2+ [extracellular space] + proton [cytosol] + hydrogenphosphate [cytosol]
   Genes: ERR1204052.contigs.RAST.CDS.2847 or ERR1204052.contigs.RAST.CDS.2256 or ERR1204052.contigs.RAST.CDS.149

127. potassium transport via uniport reversible (facilitated diffusion) (Kt1r)
   potassium [extracellular space] <-> potassium [cytosol]

128. potassium proton antiporter irreversible (Kt3)
   proton [extracellular space] + potassium [cytosol] -> proton [cytosol] + potassium [extracellular space]
   Genes: (ERR1204052.contigs.RAST.CDS.1099 or ERR1204052.contigs.RAST.CDS.1188) or (ERR1204052.contigs.RAST.CDS.1187 or ERR1204052.contigs.RAST.CDS.1100)

129. magnesium transport via ABC system (MG2abc), EC 3.6.3.2
   ATP [cytosol] + Water [cytosol] + magnesium [extracellular space] -> ADP [cytosol] + proton [cytosol] + magnesium [cytosol] + hydrogenphosphate [cytosol]

130. magnesium transport in/out via permease (no H+) (MGt5)
   magnesium [cytosol] <-> magnesium [extracellular space]
   Genes: ERR1204052.contigs.RAST.CDS.1464

131. D-ribose transport out via ABC system (RIBABCte)
   ATP [cytosol] + Water [cytosol] + D-ribose [cytosol] -> ADP [cytosol] + proton [cytosol] + hydrogenphosphate [cytosol] + D-ribose [extracellular space]
   Genes: unknown gene and ERR1204052.contigs.RAST.CDS.754 and ERR1204052.contigs.RAST.CDS.753 and unknown gene

132. D-ribose transport via ABC system (RIBabc), EC 3.6.3.17
   ATP [cytosol] + Water [cytosol] + D-ribose [extracellular space] -> ADP [cytosol] + proton [cytosol] + hydrogenphosphate [cytosol] + D-ribose [cytosol]
   Genes: ERR1204052.contigs.RAST.CDS.753 and ERR1204052.contigs.RAST.CDS.754 and unknown genes